One subsystem of AGORA2 Campylobacter jejuni subsp jejuni LMG 23218, a genome-scale metabolic model of Campylobacter jejuni subsp jejuni LMG 23218, version 2.01: 11 reactions and 15 genes.

1. adenylsuccinate lyase, EC 4.3.2.2
   N6-(1,2-Dicarboxyethyl)-AMP <=> AMP + Fumarate  (cytosol)
   Genes: (CJE102_RS03590 or CJE102_RS02145 or WP_002858787.1 or WP_002852998.1 or WP_002871982.1) or (WP_002852998.1 or WP_002858787.1 or WP_002871982.1 or CJE102_RS03590 or CJE102_RS02145)
   Rhea 16856; KEGG R01083; MetaNetX MNXR95493

2. adenylosuccinate lyase, EC 4.3.2.2
   (S)-2-[5-Amino-1-(5-phospho-D-ribosyl)imidazole-4-carboxamido]succinate <=> 5-Amino-1-(5-Phospho-D-ribosyl)imidazole-4-carboxamide + Fumarate  (cytosol)
   Genes: (WP_002871982.1 or WP_002852998.1 or WP_002858787.1 or CJE102_RS02145 or CJE102_RS03590) or (CJE102_RS03590 or CJE102_RS02145 or WP_002858787.1 or WP_002852998.1 or WP_002871982.1)
   MetaNetX MNXR95494

3. Phosphoribosylaminoimidazolecarboxamide Formyltransferase, EC 2.1.2.3
   10-Formyltetrahydrofolate + 5-Amino-1-(5-Phospho-D-ribosyl)imidazole-4-carboxamide <=> 5-Formamido-1-(5-phospho-D-ribosyl)imidazole-4-carboxamide + 5,6,7,8-Tetrahydrofolate  (cytosol)
   Genes: 889240.3.287_12.peg
   Rhea 22195; KEGG R04560; MetaNetX MNXR95639

4. IMP Cyclohydrolase, EC 2.1.2.3, 3.5.4.10
   H2O + IMP <=> 5-Formamido-1-(5-phospho-D-ribosyl)imidazole-4-carboxamide  (cytosol)
   Genes: 889240.3.287_12.peg
   Rhea 18448; KEGG R01127; MetaNetX MNXR100783

5. Glutamine Phosphoribosyldiphosphate Amidotransferase, EC 2.4.2.14
   L-glutamine + H2O + 5-Phospho-alpha-D-ribose 1-diphosphate => L-glutamate + Diphosphate + 5-Phospho-beta-D-ribosylamine  (cytosol)
   Genes: 889240.3.591.peg
   Rhea 14908; KEGG R01072; MetaNetX MNXR100287

6. phosphoribosylglycinamide synthetase, EC 6.3.4.13
   ATP + Glycine + 5-Phospho-beta-D-ribosylamine => ADP + N1-(5-Phospho-D-ribosyl)glycinamide + H+ + phosphate  (cytosol)
   Genes: 889240.3.112.peg
   MetaNetX MNXR69784

7. phosphoribosylglycinamide formyltransferase, irreversible, EC 2.1.2.2
   10-Formyltetrahydrofolate + N1-(5-Phospho-D-ribosyl)glycinamide => N2-Formyl-N1-(5-phospho-D-ribosyl)glycinamide + H+ + 5,6,7,8-Tetrahydrofolate  (cytosol)
   Genes: 889240.3.600_3.peg
   MetaNetX MNXR2551

8. Phosphoribosylformylglycinamidine Synthase, EC 6.3.5.3
   ATP + N2-Formyl-N1-(5-phospho-D-ribosyl)glycinamide + L-glutamine + H2O => ADP + 2-(Formamido)-N1-(5-phospho-D-ribosyl)acetamidine + L-glutamate + H+ + phosphate  (cytosol)
   Genes: 889240.3.1070_7.peg or 889240.3.1071_6.peg or 889240.3.289_5.peg
   MetaNetX MNXR103165

9. phosphoribosylaminoimidazole synthase, EC 6.3.3.1
   ATP + 2-(Formamido)-N1-(5-phospho-D-ribosyl)acetamidine => ADP + 5-amino-1-(5-phospho-D-ribosyl)imidazole + 2 H+ + phosphate  (cytosol)
   Genes: 889240.3.1582_8.peg
   MetaNetX MNXR103157

10. Phosphoribosylaminoimidazole carboxylase, EC 4.1.1.21
   5-amino-1-(5-phospho-D-ribosyl)imidazole + ATP + Bicarbonate => 5-amino-1-(5-phospho-D-ribosyl)imidazole-4-carboxylate + ADP + H+ + phosphate  (cytosol)
   Genes: 889240.3.892_22.peg
   MetaNetX MNXR79878

11. phosphoribosylaminoimidazolesuccinocarboxamide synthase, EC 6.3.2.6
   5-amino-1-(5-phospho-D-ribosyl)imidazole-4-carboxylate + L-aspartate + ATP => (S)-2-[5-Amino-1-(5-phospho-D-ribosyl)imidazole-4-carboxamido]succinate + ADP + H+ + phosphate  (cytosol)
   Genes: 889240.3.1069_10.peg
   MetaNetX MNXR103158

Subsystem: Purine synthesis